Carbon fixation pathways in prokaryotes in Deinococcus deserti (strain VCD115 / DSM 17065 / LMG 22923)
Subsystem of Path2Models BMID000000140386, a genome-scale metabolic model of Deinococcus deserti (strain VCD115 / DSM 17065 / LMG 22923). It holds 31 reactions and 72 genes.
The model assigns no subsystems; reactions are grouped by the KEGG pathway of their KEGG reaction, so a group may be only a fragment of its pathway. Arrows are two-way because the pipeline did not curate directions.

1. Succinate:CoA ligase (ADP-forming), EC 6.2.1.4, 6.2.1.5
   ADP + phosphate + succinyl-CoA(5-) <-> CoA + succinate(2-) + ATP  (intracellular)
   Genes: Deide_11700 or Deide_11710
   KEGG R00405

2. Succinate:(acceptor) oxidoreductase, EC 1.3.5.1, 1.3.99.1
   H(+) + succinate(2-) + FAD <-> H(+) + FADH2 + fumarate(2-)  (intracellular)
   Genes: Deide_12430 or Deide_12440 or Deide_12450 or Deide_12460
   KEGG R00408

3. (S)-malate hydro-lyase (fumarate-forming), EC 4.2.1.2
   H2O + fumarate(2-) <-> (S)-malate  (intracellular)
   Genes: Deide_23050 or MetaCyc_GHOM_2605_MONOMER
   KEGG R01082

4. (S)-malate:NAD+ oxidoreductase, EC 1.1.1.299, 1.1.1.37, 1.1.1.38
   H(+) + NADH(2-) + oxaloacetate <-> NAD(+) + (S)-malate  (intracellular)
   Genes: Deide_20240
   KEGG R00342

5. succinyl-CoA:malate CoA-transferase, EC 2.8.3.-
   succinyl-CoA(5-) + (S)-malate <-> (S)-malyl-CoA + succinate(2-)  (intracellular)
   Genes: Deide_11700 or Deide_11710
   KEGG R00406

6. (3S)-3-carboxy-3-hydroxypropanoyl-CoA glyoxylate-lyase (acetyl-CoA-forming), EC 4.1.3.24
   acetyl-CoA(4-) + glyoxylate <-> (S)-malyl-CoA  (intracellular)
   KEGG R00473

7. (S)-3-Hydroxybutanoyl-CoA:NAD+ oxidoreductase, EC 1.1.1.157, 1.1.1.211, 1.1.1.35
   H(+) + NADH(2-) + acetoacetyl-CoA(4-) <-> (S)-3-hydroxybutanoyl-CoA(4-) + NAD(+)  (intracellular)
   Genes: Deide_09650 or Deide_17260 or Deide_01590
   KEGG R01975

8. (S)-3-Hydroxybutanoyl-CoA hydro-lyase, EC 4.2.1.-, 4.2.1.116, 4.2.1.17, 4.2.1.55
   H2O + crotonoyl-CoA(4-) <-> (S)-3-hydroxybutanoyl-CoA(4-)  (intracellular)
   Genes: Deide_20250 or Deide_07160 or MetaCyc_GHOM_215_MONOMER or MetaCyc_GHOM_483_MONOMER or MetaCyc_GHOM_517_MONOMER or MetaCyc_GHOM_820_MONOMER or MetaCyc_GHOM_2290_MONOMER
   KEGG R03026

9. 5-methyltetrahydrofolate:NAD+ oxidoreductase, EC 1.5.1.20
   H(+) + NADH(2-) + (6R)-5,10-methylenetetrahydrofolate <-> 5-methyltetrahydrofolate(2-) + NAD(+)  (intracellular)
   Genes: Deide_11110 or MetaCyc_GHOM_1260_MONOMER
   KEGG R07168

10. isocitrate hydro-lyase (cis-aconitate-forming), EC 4.2.1.3
   H2O + cis-aconitate(3-) <-> isocitrate(3-)  (intracellular)
   Genes: Deide_07920
   KEGG R01900

11. Isocitrate:NADP+ oxidoreductase (decarboxylating), EC 1.1.1.42
   CO(2) + 2-oxoglutarate + NADPH <-> NADP(+) + isocitrate(3-)  (intracellular)
   Genes: Deide_13580
   KEGG R00267

12. 5,10-methylenetetrahydrofolate:NADP+ oxidoreductase, EC 1.5.1.5
   (6R)-5,10-methylenetetrahydrofolate + NADP(+) <-> (6R)-5,10-methenyltetrahydrofolate + NADPH  (intracellular)
   Genes: Deide_12261 or Deide_16010 or MetaCyc_GHOM_1392_MONOMER
   KEGG R01220

13. 5,10-Methenyltetrahydrofolate 5-hydrolase (decyclizing), EC 3.5.4.9, 6.3.4.3
   H2O + (6R)-5,10-methenyltetrahydrofolate <-> H(+) + 10-formyltetrahydrofolate(2-)  (intracellular)
   Genes: Deide_12261 or Deide_16010 or MetaCyc_GHOM_1392_MONOMER or MetaCyc_GHOM_2287_MONOMER
   KEGG R01655

14. Formate:tetrahydrofolate ligase (ADP-forming), EC 3.5.4.9, 6.3.4.3
   ATP + formate + (6S)-5,6,7,8-tetrahydrofolate <-> 10-formyltetrahydrofolate(2-) + ADP + phosphate  (intracellular)
   Genes: Deide_16000 or Deide_16360
   KEGG R00943

15. formate:NADP+ oxidoreductase, EC 1.2.1.2, 1.2.1.43
   formate + NADP(+) <-> CO(2) + NADPH  (intracellular)
   Genes: Deide_2p01520 or MetaCyc_GHOM_3440_MONOMER
   KEGG R00134

16. phosphate:oxaloacetate carboxy-lyase (adding phosphate;phosphoenolpyruvate-forming), EC 4.1.1.31
   H(+) + oxaloacetate + phosphate <-> CO(2) + H2O + phosphoenolpyruvate  (intracellular)
   Genes: Deide_08820 or Deide_12330
   KEGG R00345

17. pyruvate:ferredoxin 2-oxidoreductase (CoA-acetylating), EC 1.2.7.-, 1.2.7.1
   H(+) + CO(2) + reduced ferredoxin + acetyl-CoA(4-) <-> CoA + oxidized ferredoxin + pyruvate  (intracellular)
   Genes: Deide_03160 or Deide_03170 or Deide_03900 or Deide_03910 or Deide_20540 or Deide_22710 or Deide_23470
   KEGG R01196

18. 2-oxoglutarate:ferredoxin oxidoreductase (decarboxylating), EC 1.2.7.3
   2 H(+) + CO(2) + 2 reduced ferredoxin + succinyl-CoA(5-) <-> CoA + 2 oxidized ferredoxin + 2-oxoglutarate  (intracellular)
   Genes: Deide_20540 or Deide_21430 or Deide_21440 or Deide_22710
   KEGG R01197

19. ATP:pyruvate,water phosphotransferase, EC 2.7.9.2
   H2O + pyruvate + ATP <-> 2 H(+) + AMP + phosphoenolpyruvate + phosphate  (intracellular)
   Genes: Deide_17060 or Deide_00040 or MetaCyc_GHOM_1932_MONOMER
   KEGG R00199

20. Pyruvate:carbon-dioxide ligase (ADP-forming), EC 6.4.1.1
   pyruvate + ATP + bicarbonate <-> H(+) + oxaloacetate + ADP + phosphate  (intracellular)
   Genes: MetaCyc_GHOM_373_MONOMER
   KEGG R00344

21. acetyl-CoA:oxaloacetate C-acetyltransferase [(pro-S)-carboxymethyl-forming, ADP-phosphorylating], EC 2.3.3.8, 4.1.3.6
   CoA + citrate + ATP <-> acetyl-CoA(4-) + oxaloacetate + ADP + phosphate  (intracellular)
   Genes: Deide_01311 or Deide_06150 or Deide_10010 or Deide_20020
   KEGG R00352

22. Acetate:CoA ligase (AMP-forming), EC 6.2.1.1
   diphosphate(3-) + AMP + acetyl-CoA(4-) <-> CoA + acetate + ATP  (intracellular)
   Genes: Deide_05990 or Deide_23060 or MetaCyc_GHOM_679_MONOMER or MetaCyc_GHOM_2606_MONOMER
   KEGG R00235

23. ATP:acetate phosphotransferase, EC 2.7.2.1, 2.7.2.15
   acetyl phosphate(2-) + ADP <-> acetate + ATP  (intracellular)
   Genes: Deide_23220 or MetaCyc_GHOM_2621_MONOMER
   KEGG R00315

24. Acetyl-CoA:acetyl-CoA C-acetyltransferase, EC 2.3.1.16, 2.3.1.9
   CoA + acetoacetyl-CoA(4-) <-> 2 acetyl-CoA(4-)  (intracellular)
   Genes: Deide_01560 or Deide_03560 or Deide_09670 or Deide_16670
   KEGG R00238

25. acetyl-CoA:phosphate acetyltransferase, EC 2.3.1.8
   CoA + acetyl phosphate(2-) <-> acetyl-CoA(4-) + phosphate  (intracellular)
   Genes: Deide_23230 or MetaCyc_GHOM_2622_MONOMER
   KEGG R00230

26. Acetyl-CoA:carbon-dioxide ligase (ADP-forming), EC 6.4.1.2
   H(+) + malonyl-CoA(5-) + ADP + phosphate <-> acetyl-CoA(4-) + ATP + bicarbonate  (intracellular)
   Genes: Deide_01700 or Deide_01710 or Deide_03280 or Deide_03290
   KEGG R00742

27. (3S)-citryl-CoA oxaloacetate-lyase (acetyl-CoA-forming), EC 4.1.3.34
   acetyl-CoA(4-) + oxaloacetate <-> (3S)-citryl-CoA(6-)  (intracellular)
   Genes: MetaCyc_GHOM_2265_MONOMER
   KEGG R00354

28. citrate hydro-lyase (cis-aconitate-forming), EC 4.2.1.3, 4.2.1.4
   H2O + cis-aconitate(3-) <-> citrate  (intracellular)
   Genes: Deide_07920 or MetaCyc_GHOM_903_MONOMER
   KEGG R01325

29. (R)-Methylmalonyl-CoA CoA-carbonylmutase, EC 5.4.99.2
   succinyl-CoA(5-) <-> (R)-methylmalonyl-CoA(5-)  (intracellular)
   Genes: Deide_08100 or Deide_11350 or Deide_15650
   KEGG R00833

30. Methylmalonyl-CoA epimerase, EC 5.1.99.1
   (R)-methylmalonyl-CoA(5-) <-> (S)-methylmalonyl-CoA(5-)  (intracellular)
   Genes: Deide_16310
   KEGG R02765

31. 3-Hydroxypropionyl-CoA hydro-lyase, EC 4.2.1.116, 4.2.1.17
   H2O + acryloyl-CoA(4-) <-> 3-hydroxypropanoyl-CoA(4-)  (intracellular)
   Genes: Deide_20250
   KEGG R03045

Genes: Deide_05990, Deide_23060, MetaCyc_GHOM_679_MONOMER, MetaCyc_GHOM_2606_MONOMER, Deide_11700, Deide_11710, Deide_23050, MetaCyc_GHOM_2605_MONOMER, Deide_07920, MetaCyc_GHOM_903_MONOMER, Deide_20240, Deide_09650, Deide_17260, Deide_01590, Deide_20250, Deide_07160, MetaCyc_GHOM_215_MONOMER, MetaCyc_GHOM_483_MONOMER, MetaCyc_GHOM_517_MONOMER, MetaCyc_GHOM_820_MONOMER, MetaCyc_GHOM_2290_MONOMER, Deide_01560, Deide_03560, Deide_09670, Deide_16670, Deide_08100, Deide_11350, Deide_15650, Deide_16310, Deide_23230, MetaCyc_GHOM_2622_MONOMER, Deide_23220, MetaCyc_GHOM_2621_MONOMER, Deide_13580, Deide_08820, Deide_12330, Deide_17060, Deide_00040, MetaCyc_GHOM_1932_MONOMER, Deide_01700, Deide_01710, Deide_03280, Deide_03290, Deide_12430, Deide_12440, Deide_12450, Deide_12460, Deide_11110, MetaCyc_GHOM_1260_MONOMER, Deide_12261, Deide_16010, MetaCyc_GHOM_1392_MONOMER, MetaCyc_GHOM_2287_MONOMER, Deide_16000, Deide_16360, Deide_03160, Deide_03170, Deide_03900, Deide_03910, Deide_20540, Deide_22710, Deide_23470, Deide_01311, Deide_06150, Deide_10010, Deide_20020, Deide_21430, Deide_21440, Deide_2p01520, MetaCyc_GHOM_3440_MONOMER, MetaCyc_GHOM_373_MONOMER, MetaCyc_GHOM_2265_MONOMER